Path2Models BMID000000142781: Fatty acid degradation
Organism: Pseudanabaena sp. PCC 7367
1 reaction and 1 gene.
The model assigns no subsystems; reactions are grouped by the KEGG pathway of their KEGG reaction, so a group may be only a fragment of its pathway. Arrows are two-way because the pipeline did not curate directions.

1. Palmitate:CoA ligase (AMP-forming) (MNXR2003_i), EC 6.2.1.12, 6.2.1.3
   diphosphate(3-) + AMP + palmitoyl-CoA <=> palmitate + CoA + ATP  (intracellular)
   Genes: Pse7367_0155